filtered-Reactions.tbl (DriesClose/Validation-PaRMMoSaHN): even iso-branched-chain fatty acid biosynthesis
Organism: an organism or community that the file does not name
53 reactions and 9 genes.

1. L-Leucine:2-oxoglutarate aminotransferase, EC 2.6.1.42
   2-Oxoglutarate + L-Leucine <-> L-Glutamate + 4MOP  (cytosol)
   Genes: KDHFCO_06155

2. L-Valine:2-oxoglutarate aminotransferase, EC 2.6.1.42
   2-Oxoglutarate + L-Valine <-> L-Glutamate + 3-Methyl-2-oxobutanoate  (cytosol)
   Genes: KDHFCO_06155

3. L-Isoleucine:2-oxoglutarate aminotransferase, EC 2.6.1.42
   2-Oxoglutarate + L-Isoleucine <-> L-Glutamate + 3MOP  (cytosol)
   Genes: KDHFCO_06155

4. (S)-3-methyl-2-oxopentanoate:NAD+ 2-oxidoreductase (CoA-methylbutanoylating), EC 1.2.1.25
   NAD + CoA + 3MOP -> CO2 + NADH + 2-Methylbutyryl-CoA  (cytosol)
   Genes: KDHFCO_00395 and KDHFCO_00400

5. 3-methyl-2-oxobutanoate:NAD+ oxidoreductase (CoA-mehtylpropanoylating), EC 1.2.1.25
   NAD + CoA + 3-Methyl-2-oxobutanoate -> CO2 + NADH + Isobutyryl-CoA  (cytosol)
   Genes: KDHFCO_00395 and KDHFCO_00400

6. 4-methyl-2-oxopentanoate:NAD+ oxidoreductase (CoA-mehtylpropanoylating), EC 1.2.1.25
   NAD + CoA + 4MOP -> CO2 + NADH + Isovaleryl-CoA  (cytosol)
   Genes: KDHFCO_00395 and KDHFCO_00400

7. Dodecanoyl-[acyl-carrier protein]:malonyl-CoA C-acyltransferase(decarboxylating, oxoacyl- and enoyl-reducing), EC 1.3.1.9
   H+ + NADH + (2E)-Dodecenoyl-[acp] -> NAD + Dodecanoyl-ACP  (cytosol)
   Genes: KDHFCO_02875 or KDHFCO_09475

8. dodecanoyl-[acyl-carrier-protein]:malonyl-[acyl-carrier-protein] C-acyltransferase (decarboxylating), EC 2.3.1.180
   H+ + Dodecanoyl-ACP + Malonyl-acyl-carrierprotein- -> CO2 + 3-oxotetradecanoyl-acp + ACP  (cytosol)
   Genes: KDHFCO_09245 or KDHFCO_09265 or KDHFCO_09475

9. (3R)-3-Hydroxybutanoyl-[acyl-carrier-protein] hydro-lyase, EC 4.2.1.59, 4.2.1.58, 4.2.1.60, 4.2.1.61
   (R)-3-Hydroxybutanoyl-[acyl-carrier protein] -> H2O + But-2-enoyl-[acyl-carrier protein]  (cytosol)
   Genes: KDHFCO_02870 or KDHFCO_09235

10. Butyryl-[acyl-carrier protein]:malonyl-CoA C-acyltransferase(decarboxylating, oxoacyl- and enoyl-reducing), EC 1.3.1.9
   H+ + NADH + But-2-enoyl-[acyl-carrier protein] -> NAD + Butyryl-ACP  (cytosol)
   Genes: KDHFCO_02875 or KDHFCO_09475

11. butyryl-[acyl-carrier protein]:malonyl-[acyl-carrier-protein] C-acyltransferase (decarboxylating), EC 2.3.1.180
   H+ + Butyryl-ACP + Malonyl-acyl-carrierprotein- -> CO2 + 3-Oxohexanoyl-[acp] + ACP  (cytosol)
   Genes: KDHFCO_09245 or KDHFCO_09265 or KDHFCO_09475

12. Butyryl-[acyl-carrier protein]:malonyl-CoA C-acyltransferase(decarboxylating, oxoacyl- and enoyl-reducing and thioester-hydrolysing), EC 1.3.1.39, 1.3.1.10
   H+ + NADPH + But-2-enoyl-[acyl-carrier protein] -> NADP + Butyryl-ACP  (cytosol)
   Genes: KDHFCO_02875

13. 3-hydroxyacyl-[acyl-carrier-protein] dehydratase (n-C4:0), EC 4.2.1.59, 4.2.1.58, 4.2.1.60, 4.2.1.61
   (R)-3-Hydroxyacyl-[acyl-carrier protein] <-> H2O + But-2-enoyl-[acyl-carrier protein]  (cytosol)
   Genes: KDHFCO_02870 or KDHFCO_09235

14. (3R)-3-Hydroxybutanoyl-[acyl-carrier-protein] hydro-lyase, EC 4.2.1.59, 4.2.1.58, 4.2.1.60, 4.2.1.61
   D-3-Hydroxyhexanoyl-[acp] <-> H2O + (2E)-Hexenoyl-[acp]  (cytosol)
   Genes: KDHFCO_02870 or KDHFCO_09235 or KDHFCO_09475

15. Hexanoyl-[acyl-carrier protein]:malonyl-CoA C-acyltransferase(decarboxylating, oxoacyl- and enoyl-reducing), EC 1.3.1.9
   H+ + NADH + (2E)-Hexenoyl-[acp] -> NAD + Hexanoyl-ACP  (cytosol)
   Genes: KDHFCO_02875 or KDHFCO_09475

16. hexanoyl-[acyl-carrier protein]:malonyl-[acyl-carrier-protein] C-acyltransferase (decarboxylating), EC 2.3.1.180
   H+ + Hexanoyl-ACP + Malonyl-acyl-carrierprotein- -> CO2 + 3-oxooctanoyl-acp + ACP  (cytosol)
   Genes: KDHFCO_09245 or KDHFCO_09265 or KDHFCO_09475

17. Hexanoyl-[acyl-carrier protein]:oxoacyl- and enoyl-reducing and thioester-hydrolysing), EC 1.3.1.10, 1.3.1.104, 1.3.1.39
   H+ + NADPH + (2E)-Hexenoyl-[acp] -> NADP + Hexanoyl-ACP  (cytosol)
   Genes: KDHFCO_02875 or KDHFCO_09475

18. (3R)-3-Hydroxypalmitoyl-[acyl-carrier-protein] hydro-lyase, EC 4.2.1.59, 4.2.1.58, 4.2.1.60, 4.2.1.61
   R-3-hydroxypalmitoyl-acyl-carrierprotein- <-> H2O + (2E)-Hexadecenoyl-[acp]  (cytosol)
   Genes: KDHFCO_02870 or KDHFCO_09235 or KDHFCO_09475

19. Hexadecanoyl-[acyl-carrier protein]:malonyl-CoA C-acyltransferase(decarboxylating, oxoacyl- and enoyl-reducing), EC 1.3.1.9
   H+ + NADH + (2E)-Hexadecenoyl-[acp] -> NAD + hexadecanoyl-acp  (cytosol)
   Genes: KDHFCO_02875 or KDHFCO_09475

20. Hexadecanoyl-[acyl-carrier protein:malonyl-CoA C-acyltransferase(decarboxylating, oxoacyl- and enoyl-reducing and thioester-hydrolysing), EC 1.3.1.39, 1.3.1.10
   H+ + NADPH + (2E)-Hexadecenoyl-[acp] -> NADP + hexadecanoyl-acp  (cytosol)
   Genes: KDHFCO_02875 or KDHFCO_09475

21. trans hexadecenoyl-[acp] reductase, EC 1.3.1.9
   H+ + NADH + (2E)-Hexadecenoyl-[acp] -> NAD + Palmitoyl-ACP  (cytosol)
   Genes: KDHFCO_02875

22. trans hexadecenoyl-[acp] reductase (NADPH, B-specific), EC 1.3.1.10, 1.3.1.104, 1.3.1.39
   H+ + NADPH + (2E)-Hexadecenoyl-[acp] <-> NADP + Palmitoyl-ACP  (cytosol)
   Genes: KDHFCO_02875

23. (3R)-3-Hydroxybutanoyl-[acyl-carrier-protein] hydro-lyase, EC 4.2.1.59, 4.2.1.58, 4.2.1.60, 4.2.1.61
   (R)-3-Hydroxydecanoyl-[acyl-carrier protein] <-> H2O + (2E)-Decenoyl-[acp]  (cytosol)
   Genes: KDHFCO_02870 or KDHFCO_09235 or KDHFCO_09475

24. Decanoyl-[acyl-carrier protein]:malonyl-CoA C-acyltransferase(decarboxylating, oxoacyl- and enoyl-reducing), EC 1.3.1.9
   H+ + NADH + (2E)-Decenoyl-[acp] -> NAD + Decanoyl-ACP  (cytosol)
   Genes: KDHFCO_02875 or KDHFCO_09475

25. Decanoyl-[acyl-carrier protein]:malonyl-[acyl-carrier-protein] C-acyltransferase (decarboxylating), EC 2.3.1.180
   H+ + Decanoyl-ACP + Malonyl-acyl-carrierprotein- -> CO2 + 3-oxododecanoyl-acp + ACP  (cytosol)
   Genes: KDHFCO_09245 or KDHFCO_09265 or KDHFCO_09475

26. Decanoyl-[acyl-carrier protein]:malonyl-CoA C-acyltransferase(decarboxylating, oxoacyl- and enoyl-reducing and thioester-hydrolysing), EC 1.3.1.39, 1.3.1.10
   H+ + NADPH + (2E)-Decenoyl-[acp] -> NADP + Decanoyl-ACP  (cytosol)
   Genes: KDHFCO_02875 or KDHFCO_09475

27. (3R)-3-Hydroxybutanoyl-[acyl-carrier-protein] hydro-lyase, EC 4.2.1.59, 4.2.1.58, 4.2.1.60, 4.2.1.61
   (R)-3-Hydroxyoctanoyl-[acyl-carrier protein] -> H2O + (2E)-Octenoyl-[acp]  (cytosol)
   Genes: KDHFCO_02870 or KDHFCO_09235 or KDHFCO_09475

28. Octanoyl-[acyl-carrier protein]:malonyl-CoA C-acyltransferase(decarboxylating, oxoacyl- and enoyl-reducing), EC 1.3.1.9
   H+ + NADH + (2E)-Octenoyl-[acp] -> NAD + Octanoyl-ACP  (cytosol)
   Genes: KDHFCO_02875 or KDHFCO_09475

29. Octanoyl-[acyl-carrier protein]:malonyl-[acyl-carrier-protein] C-acyltransferase (decarboxylating), EC 2.3.1.180
   H+ + Octanoyl-ACP + Malonyl-acyl-carrierprotein- -> CO2 + 3-oxodecanoyl-acp + ACP  (cytosol)
   Genes: KDHFCO_09245 or KDHFCO_09265 or KDHFCO_09475

30. Octanoyl-[acyl-carrier protein]:malonyl-CoA C-acyltransferase(decarboxylating, oxoacyl- and enoyl-reducing and thioester-hydrolysing), EC 1.3.1.10, 1.3.1.104, 1.3.1.39
   H+ + NADPH + (2E)-Octenoyl-[acp] -> NADP + Octanoyl-ACP  (cytosol)
   Genes: KDHFCO_02875 or KDHFCO_09475

31. (3R)-3-Hydroxypalmitoyl-[acyl-carrier-protein] hydro-lyase, EC 4.2.1.59, 4.2.1.58, 4.2.1.60, 4.2.1.61
   HMA <-> H2O + (2E)-Tetradecenoyl-[acp]  (cytosol)
   Genes: KDHFCO_02870 or KDHFCO_09235 or KDHFCO_09475

32. Tetradecanoyl-[acyl-carrier protein]:malonyl-CoA C-acyltransferase(decarboxylating, oxoacyl- and enoyl-reducing), EC 1.3.1.9
   H+ + NADH + (2E)-Tetradecenoyl-[acp] -> NAD + Myristoyl-ACP  (cytosol)
   Genes: KDHFCO_02875 or KDHFCO_09475

33. Tetradecanoyl-[acyl-carrier protein]:malonyl-[acyl-carrier-protein] C-acyltransferase (decarboxylating), EC 2.3.1.180
   H+ + Myristoyl-ACP + Malonyl-acyl-carrierprotein- -> CO2 + 3-oxohexadecanoyl-acp + ACP  (cytosol)
   Genes: KDHFCO_09245 or KDHFCO_09265 or KDHFCO_09475

34. Tetradecanoyl-[acyl-carrier protein]:malonyl-CoA C-acyltransferase(decarboxylating, oxoacyl- and enoyl-reducing and thioester-hydrolysing), EC 1.3.1.39, 1.3.1.10
   H+ + NADPH + (2E)-Tetradecenoyl-[acp] -> NADP + Myristoyl-ACP  (cytosol)
   Genes: KDHFCO_02875 or KDHFCO_09475

35. Acyl-[acyl-carrier-protein]:malonyl-[acyl-carrier-protein] C-acyltransferase (decarboxylating), EC 2.3.1.180
   H+ + Malonyl-acyl-carrierprotein- + Acetyl-ACP -> CO2 + Acetoacetyl-ACP + ACP  (cytosol)
   Genes: KDHFCO_09245 or KDHFCO_09265 or KDHFCO_09475

36. Dodecanoyl-[acyl-carrier protein]: malonyl-CoA C-acyltransferase(decarboxylating, oxoacyl- and enoyl-reducing and thioester-hydrolysing), EC 1.3.1.10, 1.3.1.104, 1.3.1.39
   H+ + NADPH + (2E)-Dodecenoyl-[acp] -> NADP + Dodecanoyl-ACP  (cytosol)
   Genes: KDHFCO_02875 or KDHFCO_09475

37. acyl-[acyl-carrier-protein]:NAD+ oxidoreductase, EC 1.3.1.9
   H+ + NADH + trans-2,3-Dehydroacyl-[acyl-carrier protein] -> NAD + Acyl-[acyl-carrier protein]  (cytosol)
   Genes: KDHFCO_02875

38. Acyl-[acyl-carrier protein]:NADP+ oxidoreductase (A-specific), EC 1.3.1.10, 1.3.1.104, 1.3.1.39
   H+ + NADPH + trans-2,3-Dehydroacyl-[acyl-carrier protein] -> NADP + Acyl-[acyl-carrier protein]  (cytosol)
   Genes: KDHFCO_02875

39. (3R)-3-Hydroxypalmitoyl-[acyl-carrier protein] hydro-lyase, EC 4.2.1.59, 4.2.1.58, 4.2.1.60, 4.2.1.61
   R-3-hydroxypalmitoyl-acyl-carrierprotein- <-> H2O + 2-Hexadecenoyl-[acyl-carrier protein]  (cytosol)
   Genes: KDHFCO_02870 or KDHFCO_09235

40. rxn07579, EC 1.3.1.9
   H+ + NADH + (2E)-Octadecenoyl-[acp] -> NAD + Stearoyl-[acyl-carrier protein]  (cytosol)
   Genes: KDHFCO_02875

41. 3-hydroxyacyl-[acyl-carrier-protein] dehydratase (n-C12:1), EC 4.2.1.59, 4.2.1.58, 4.2.1.60, 4.2.1.61
   (R)-3-hydroxy-cis-dodec-5-enoyl-[acyl-carrier protein] -> H2O + trans-3-cis-5-dodecenoyl-[acyl-carrier protein]  (cytosol)
   Genes: KDHFCO_02870 or KDHFCO_09235

42. enoyl-[acyl-carrier-protein] reductase (NADH) (n-C12:1), EC 1.3.1.9
   H+ + NADH + trans-3-cis-5-dodecenoyl-[acyl-carrier protein] <-> NAD + cis-dodec-5-enoyl-[acyl-carrier protein]  (cytosol)
   Genes: KDHFCO_02875

43. enoyl-[acyl-carrier-protein] reductase (NADPH) (n-C12:1), EC 1.3.1.39, 1.3.1.10
   H+ + NADPH + trans-3-cis-5-dodecenoyl-[acyl-carrier protein] <-> NADP + cis-dodec-5-enoyl-[acyl-carrier protein]  (cytosol)
   Genes: KDHFCO_02875

44. 3-hydroxyacyl-[acyl-carrier-protein] dehydratase (n-C14:1), EC 4.2.1.59, 4.2.1.58, 4.2.1.60, 4.2.1.61
   (R)-3-hydroxy-cis-myristol-7-eoyl-[acyl-carrier protein] -> H2O + trans-3-cis-7-myristoleoyl-[acyl-carrier protein]  (cytosol)
   Genes: KDHFCO_02870 or KDHFCO_09235

45. enoyl-[acyl-carrier-protein] reductase (NADH) (n-C14:1), EC 1.3.1.9
   H+ + NADH + trans-3-cis-7-myristoleoyl-[acyl-carrier protein] <-> NAD + Tetradecenoyl-ACP  (cytosol)
   Genes: KDHFCO_02875

46. enoyl-[acyl-carrier-protein] reductase (NADPH) (n-C14:1), EC 1.3.1.39, 1.3.1.10
   H+ + NADPH + trans-3-cis-7-myristoleoyl-[acyl-carrier protein] <-> NADP + Tetradecenoyl-ACP  (cytosol)
   Genes: KDHFCO_02875

47. 3-hydroxyacyl-[acyl-carrier-protein] dehydratase (n-C16:1), EC 4.2.1.59, 4.2.1.58, 4.2.1.60, 4.2.1.61
   (R)-3-hydroxy-cis-palm-9-eoyl-[acyl-carrier protein] -> H2O + trans-3-cis-9-palmitoleoyl-[acyl-carrier protein]  (cytosol)
   Genes: KDHFCO_02870 or KDHFCO_09235

48. enoyl-[acyl-carrier-protein] reductase (NADH) (n-C16:1), EC 1.3.1.9
   H+ + NADH + trans-3-cis-9-palmitoleoyl-[acyl-carrier protein] <-> NAD + Hexadecenoyl-ACP  (cytosol)
   Genes: KDHFCO_02875

49. enoyl-[acyl-carrier-protein] reductase (NADPH) (n-C16:1), EC 1.3.1.39, 1.3.1.10
   H+ + NADPH + trans-3-cis-9-palmitoleoyl-[acyl-carrier protein] <-> NADP + Hexadecenoyl-ACP  (cytosol)
   Genes: KDHFCO_02875

50. 3-hydroxyacyl-[acyl-carrier-protein] dehydratase (n-C18:0), EC 4.2.1.59, 4.2.1.58, 4.2.1.60, 4.2.1.61
   R-3-Hydroxyoctadecanoyl-acyl-carrierprotein- -> H2O + trans-octadec-2-enoyl-[acyl-carrier protein]  (cytosol)
   Genes: KDHFCO_02870 or KDHFCO_09235

51. 3-hydroxyacyl-[acyl-carrier-protein] dehydratase (n-C18:1), EC 4.2.1.59, 4.2.1.58, 4.2.1.60, 4.2.1.61
   (R)-3-hydroxy-cis-vacc-11-enoyl-[acyl-carrier protein] -> H2O + trans-3-cis-11-vacceoyl-[acyl-carrier protein]  (cytosol)
   Genes: KDHFCO_02870 or KDHFCO_09235

52. enoyl-[acyl-carrier-protein] reductase (NADH) (n-C18:1), EC 1.3.1.9
   H+ + NADH + trans-3-cis-11-vacceoyl-[acyl-carrier protein] <-> NAD + Octadecenoyl-ACP  (cytosol)
   Genes: KDHFCO_02875

53. enoyl-[acyl-carrier-protein] reductase (NADPH) (n-C18:1), EC 1.3.1.39, 1.3.1.10
   H+ + NADPH + trans-3-cis-11-vacceoyl-[acyl-carrier protein] <-> NADP + Octadecenoyl-ACP  (cytosol)
   Genes: KDHFCO_02875